KBase model GCF_000265425.1: Fructose and mannose metabolism
Organism: Terriglobus roseus DSM 18391
7 reactions and 10 genes.
The model file names no subsystems; reactions are grouped by the subsystem or pathway that their identifiers have in BiGG, VMH, KEGG or MetaCyc, so a group may be only a fragment of its pathway.

1. GDP:D-mannose-1-phosphate guanylyltransferase, EC 2.7.7.22
   GDP + D-Mannose1-phosphate <=> Phosphate + GDP-mannose  (cytosol)
   Genes: TERRO_RS18625
   KEGG R00883

2. GDP-mannose 4,6-hydro-lyase (GDP-4-dehydro-6-deoxy-D-mannose-forming), EC 4.2.1.47
   GDP-mannose => H2O + GDP-4-dehydro-D-rhamnose  (cytosol)
   Genes: TERRO_RS15760
   KEGG R00888

3. GDP-L-fucose:NADP+ 4-oxidoreductase (3,5-epimerizing), EC 1.1.1.271
   NADP + GDP-L-fucose <=> NADPH + H+ + GDP-4-dehydro-D-rhamnose  (cytosol)
   Genes: TERRO_RS15755
   KEGG R05692

4. D-Glucitol:NAD+ 2-oxidoreductase, EC 1.1.1.124, 1.1.1.138, 1.1.1.14
   NAD + Sorbitol <=> NADH + H+ + D-Fructose  (cytosol)
   Genes: TERRO_RS12575 and TERRO_RS10805 and TERRO_RS11485 and TERRO_RS09715
   KEGG R00875

5. L-Rhamnose ketol-isomerase, EC 5.3.1.14
   L-Rhamnose <=> L-Rhamnulose  (cytosol)
   Genes: TERRO_RS13760
   KEGG R02437

6. ATP:L-rhamnulose 1-phosphotransferase, EC 2.7.1.5
   ATP + L-Rhamnulose <=> ADP + H+ + L-Rhamnulose 1-phosphate  (cytosol)
   Genes: TERRO_RS00550
   KEGG R03014

7. L-Rhamnulose-1-phosphate lactaldehyde-lyase, EC 4.1.2.19
   L-Rhamnulose 1-phosphate <=> Glycerone-phosphate + L-Lactaldehyde  (cytosol)
   Genes: TERRO_RS00545
   KEGG R02263